One subsystem of AGORA2 Escherichia coli 95 1288, a genome-scale metabolic model of Escherichia coli 95 1288, version 2.01: 8 reactions and 7 genes.

1. (S)-3-Hydroxybutanoyl-coa[c] 3-epimerase, EC 5.1.2.3
   (S)-3-hydroxybutanoyl-CoA(4-) ⇌ (R)-3-hydroxybutanoyl-CoA(4-)  (cytosol)
   Genes: (BE14_RS10745 or BE14_RS03495) or (BE14_RS03495 or BE14_RS10745)

2. Acetyl-CoA:acetoacetyl-CoA transferase, reversible, EC 2.8.3.8
   Acetoacetyl-CoA + Acetate ⇌ Acetoacetate + Acetyl-CoA  (cytosol)
   Genes: BE14_RS14330 and BE14_RS14330

3. Acetyl-CoA:butyrate-CoA transferase, reversible, EC 2.8.3.8
   Acetate + Butanoyl-CoA ⇌ Acetyl-CoA + Butyrate  (cytosol)
   Genes: BE14_RS14330 and BE14_RS14330

4. glutaryl-CoA dehydrogenase, EC 1.3.8.6
   FAD + glutaryl-CoA(5-) + H+ → crotonoyl-CoA(4-) + CO2 + FADH2  (cytosol)

5. acyl-CoA dehydrogenase (butanoyl-CoA), EC 1.3.8.1
   crotonoyl-CoA(4-) + H+ + NADH ⇌ Butanoyl-CoA + NAD+  (cytosol)
   Genes: BE14_RS23070

6. malate decarboxylating oxidoreductase (decarboxylating), EC 1.1.1.83
   D-Malate + NAD+ → CO2 + NADH + Pyruvate  (cytosol)
   Genes: BE14_RS13790 and BE14_RS13790

7. succinate-semialdehyde dehydrogenase (NAD), reversible, EC 1.2.1.16, 1.2.1.24
   H2O + NAD+ + Succinic semialdehyde ⇌ 2 H+ + NADH + Succinate  (cytosol)
   Genes: BE14_RS15285

8. succinate-semialdehyde dehydrogenase (NADP), reversible, EC 1.2.1.16
   H2O + NADP+ + Succinic semialdehyde ⇌ 2 H+ + NADPH + Succinate  (cytosol)
   Genes: BE14_RS09405

Subsystem: Butanoate metabolism